A KEGG organism pathway
Organism: Acinetobacter baumannii AB5075-UW (Prokaryotes > Bacteria > other Gammaproteobacteria > Acinetobacter)
Projected from a reference pathway through KEGG orthologs, so not all of it need apply to this organism.

Reactions:
  Geraniol => Geranial. Geraniol + NADP+ <=> Geranial + NADPH + H+ (R03581, EC 1.1.1.183). Catalysed by alcohol/geraniol dehydrogenase (NADP+): ABUW_0046.
  Geranoyl-CoA => 3-(4-Methylpent-3-en-1-yl)pent-2-enedioyl-CoA. ATP + Geranoyl-CoA + HCO3- <=> ADP + Orthophosphate + 3-(4-Methylpent-3-en-1-yl)pent-2-enedioyl-CoA (R03494, EC 6.4.1.5). Catalysed by geranyl-CoA carboxylase alpha subunit: ABUW_0489; geranyl-CoA carboxylase beta subunit: ABUW_0486.
  3-(4-Methylpent-3-en-1-yl)pent-2-enedioyl-CoA => 3-Hydroxy-3-(4-methylpent-3-en-1-yl)glutaryl-CoA. 3-Hydroxy-3-(4-methylpent-3-en-1-yl)glutaryl-CoA <=> 3-(4-Methylpent-3-en-1-yl)pent-2-enedioyl-CoA + H2O (R03493, EC 4.2.1.57). Catalysed by isohexenylglutaconyl-CoA hydratase: ABUW_0488.
  3-Hydroxy-3-(4-methylpent-3-en-1-yl)glutaryl-CoA => 7-Methyl-3-oxo-6-octenoyl-CoA. 3-Hydroxy-3-(4-methylpent-3-en-1-yl)glutaryl-CoA <=> 7-Methyl-3-oxo-6-octenoyl-CoA + Acetate (R08090, EC 4.1.3.4). Catalysed by hydroxymethylglutaryl-CoA lyase: ABUW_2456, ABUW_2506.
  7-Methyl-3-oxo-6-octenoyl-CoA => 5-Methylhex-4-enoyl-CoA. 7-Methyl-3-oxo-6-octenoyl-CoA + CoA <=> 5-Methylhex-4-enoyl-CoA + Acetyl-CoA (R08091, EC 2.3.1.16). Catalysed by acetyl-CoA acyltransferase: fadA (ABUW_3573).
  (2E)-5-Methylhexa-2,4-dienoyl-CoA => 3-Hydroxy-5-methylhex-4-enoyl-CoA. (2E)-5-Methylhexa-2,4-dienoyl-CoA + H2O <=> 3-Hydroxy-5-methylhex-4-enoyl-CoA (R08093, EC 4.2.1.17). Catalysed by enoyl-CoA hydratase: dcaE (ABUW_2468), caiD (ABUW_2530), ABUW_3779; 3-hydroxyacyl-CoA dehydrogenase / enoyl-CoA hydratase / 3-hydroxybutyryl-CoA epimerase: ABUW_0637; 3-hydroxyacyl-CoA dehydrogenase / enoyl-CoA hydratase / 3-hydroxybutyryl-CoA epimerase / enoyl-CoA isomerase: fadB (ABUW_3572).
  3-Hydroxy-5-methylhex-4-enoyl-CoA => 5-Methyl-3-oxo-4-hexenoyl-CoA. 3-Hydroxy-5-methylhex-4-enoyl-CoA + NAD+ <=> 5-Methyl-3-oxo-4-hexenoyl-CoA + NADH + H+ (R08094, EC 1.1.1.35). Catalysed by 3-hydroxyacyl-CoA dehydrogenase / enoyl-CoA hydratase / 3-hydroxybutyryl-CoA epimerase: ABUW_0637; 3-hydroxyacyl-CoA dehydrogenase / enoyl-CoA hydratase / 3-hydroxybutyryl-CoA epimerase / enoyl-CoA isomerase: fadB.
  5-Methyl-3-oxo-4-hexenoyl-CoA => 3-Methylcrotonyl-CoA. 5-Methyl-3-oxo-4-hexenoyl-CoA + CoA <=> 3-Methylcrotonyl-CoA + Acetyl-CoA (R08095, EC 2.3.1.16). Catalysed by acetyl-CoA acyltransferase: fadA.
  cis-2-Methyl-5-isopropylhexa-2,5-dienoyl-CoA => 3-Hydroxy-2,6-dimethyl-5-methylene-heptanoyl-CoA. cis-2-Methyl-5-isopropylhexa-2,5-dienoyl-CoA + H2O <=> 3-Hydroxy-2,6-dimethyl-5-methylene-heptanoyl-CoA (R06411, EC 4.2.1.17). Catalysed by enoyl-CoA hydratase: dcaE, caiD, ABUW_3779; 3-hydroxyacyl-CoA dehydrogenase / enoyl-CoA hydratase / 3-hydroxybutyryl-CoA epimerase: ABUW_0637; 3-hydroxyacyl-CoA dehydrogenase / enoyl-CoA hydratase / 3-hydroxybutyryl-CoA epimerase / enoyl-CoA isomerase: fadB.
  trans-2-Methyl-5-isopropylhexa-2,5-dienoyl-CoA => 3-Hydroxy-2,6-dimethyl-5-methylene-heptanoyl-CoA. trans-2-Methyl-5-isopropylhexa-2,5-dienoyl-CoA + H2O <=> 3-Hydroxy-2,6-dimethyl-5-methylene-heptanoyl-CoA (R06412, EC 4.2.1.17). Catalysed by enoyl-CoA hydratase: dcaE, caiD, ABUW_3779; 3-hydroxyacyl-CoA dehydrogenase / enoyl-CoA hydratase / 3-hydroxybutyryl-CoA epimerase: ABUW_0637; 3-hydroxyacyl-CoA dehydrogenase / enoyl-CoA hydratase / 3-hydroxybutyryl-CoA epimerase / enoyl-CoA isomerase: fadB.
  Nerol => cis-Citral. Nerol + NADP+ <=> cis-Citral + NADPH + H+ (R08083, EC 1.1.1.183). Catalysed by alcohol/geraniol dehydrogenase (NADP+): ABUW_0046.
  Links (R)-(+)-Citronellal and Citronellate. (R)-(+)-Citronellal + NAD+ + H2O <=> Citronellate + NADH + H+ (R08087, EC 1.2.1.-). Catalysed by citronellol/citronellal dehydrogenase: ABUW_0485.
  Citronellate => Citronellyl-CoA. Citronellate + CoA + ATP <=> Citronellyl-CoA + AMP + Diphosphate (R08088, EC 6.2.1.-). Catalysed by citronellyl-CoA synthetase: ABUW_3479.
  Citronellyl-CoA => Geranoyl-CoA. Citronellyl-CoA + Acceptor <=> Geranoyl-CoA + Reduced acceptor (R08089, EC 1.3.99.-). Catalysed by citronellyl-CoA dehydrogenase: ABUW_0487.
  Links (S)-(-)-Citronellal and Citronellate. (S)-(-)-Citronellal + NAD+ + H2O <=> Citronellate + NADH + H+ (R08096, EC 1.2.1.-). Catalysed by citronellol/citronellal dehydrogenase: ABUW_0485.
  Links beta-Citronellol and (R)-(+)-Citronellal. beta-Citronellol + NAD+ <=> (R)-(+)-Citronellal + NADH + H+ (R10125, EC 1.1.1.-). Catalysed by citronellol/citronellal dehydrogenase: ABUW_0485.
  Links (-)-Citronellol and (S)-(-)-Citronellal. (-)-Citronellol + NAD+ <=> (S)-(-)-Citronellal + NADH + H+ (R10126, EC 1.1.1.-). Catalysed by citronellol/citronellal dehydrogenase: ABUW_0485.

Name of this pathway: Pinene, camphor and geraniol degradation - Acinetobacter baumannii AB5075-UW
KEGG pathway aban00907
Class: Metabolism > Metabolism of terpenoids and polyketides
